ccme_p (ZOROLOLO/Chroococcidiopsis_GEM): bisabolene biosynthesis (engineered)
Organism: an organism or community that the file does not name
4 reactions and 2 genes.

- Isopentenyldiphosphate ⇌ DMAPP in the cytosol. Isopentenyl-diphosphate delta3-delta2-isomerase (EC 5.3.3.2), encoded by NZ_CP083761_1_4715. KEGG R01123; MetaNetX MNXR100796.
- Isopentenyldiphosphate + DMAPP ⇌ PPi + H+ + Geranyldiphosphate in the cytosol. Dimethylallyl-diphosphate:isopentenyl-diphosphate (EC 2.5.1.1), encoded by NZ_CP083761_1_3727. KEGG R01658; MetaNetX MNXR97512.
- Isopentenyldiphosphate + Geranyldiphosphate → PPi + H+ + Farnesyldiphosphate in the cytosol. Geranyl-diphosphate:isopentenyl-diphosphate geranyltrans-transferase (EC 2.5.1.10), encoded by NZ_CP083761_1_3727. KEGG R02003; MetaNetX MNXR99634.
- Isopentenyl phosphate ⇌ DMAP in the cytosol. Isopentenyl phosphate isomerase (EC 5.3.3.2), encoded by NZ_CP083761_1_4715.

Genes: NZ_CP083761_1_4715, NZ_CP083761_1_3727